1048264.3 (emmamglass/PATHGENN): Chloroalkane and chloroalkene degradation
Organism: Streptococcus pyogenes HKU QMH11M0907901
7 reactions and 5 genes.
The model file names no subsystems; reactions are grouped by the subsystem or pathway that their identifiers have in BiGG, VMH, KEGG or MetaCyc, so a group may be only a fragment of its pathway.
Identifiers like dia:Dtpsy_1592 are KEGG genes, often of other species, which seem to stand in for this genome's matching genes.

1. cis-1,3-Dichloropropene chlorohydrolase, EC 3.8.1.5
   cis-1,3-Dichloropropene + H2O <=> H+ + Cl- + cis-3-Chloro-2-propene-1-ol  (cytosol)
   Genes: dia:Dtpsy_1592

2. 1,2-Dichloroethane halidohydrolase, EC 3.8.1.5
   Dutch liquid + H2O <=> 2-Chloroethanol + H+ + Cl-  (cytosol)
   Genes: dia:Dtpsy_1592

3. trans-1,3-Dichloropropene chlorohydrolase, EC 3.8.1.5
   trans-1,3-Dichloropropene + H2O <=> trans-3-Chloro-2-propene-1-ol + H+ + Cl-  (cytosol)
   Genes: dia:Dtpsy_1592

4. rxn03792, EC 1.97.1.8
   H+ + TCE <=> cis-1,2-Dichloroethene + Cl-  (cytosol)
   Genes: sult:FA592_00015

5. rxn03791, EC 1.97.1.8
   H+ + TCE <=> trans-1,2-Dichloroethene + Cl-  (cytosol)
   Genes: sult:FA592_00015

6. rxn03790, EC 1.97.1.8
   PCE + H+ <=> TCE + Cl-  (cytosol)
   Genes: sult:FA592_00015

7. cis-3-Chloro-2-propene-1-ol:NAD+ oxidoreductase, EC 1.1.1.1
   cis-3-Chloro-2-propene-1-ol + NAD <=> cis-3-Chloroallyl aldehyde + NADH + H+  (cytosol)
   Genes: std:SPPN_10495 or spyh:L897_00370 or spj:MGAS2096_Spy0041

Genes: std:SPPN_10495, spyh:L897_00370, spj:MGAS2096_Spy0041, dia:Dtpsy_1592, sult:FA592_00015